blankName (saracardoso/Metabolic_Models): Cholesterol metabolism
Organism: Homo sapiens
57 reactions and 31 genes.

1. MAR01437, EC 2.3.3.10
   acetoacetyl-CoA + acetyl-CoA + H2O => CoA + H+ + HMG-CoA  (cytosol)
   Genes: HMGCS1
   Evidence: PMID 7913309, 11087424, 11108725, 1358203, 7893153

2. MAR01451, EC 4.1.1.33
   (R)-5-diphosphomevalonate + ATP => ADP + CO2 + isopentenyl-pPP + Pi  (cytosol)
   Genes: MVD
   Evidence: PMID 8626466, 11108725, 12121718, 12520181, 12736493, 12913254, 14972328, 15467276, 17180682, 8626466, 9375384

3. MAR01457, EC 2.5.1.1, 2.5.1.10, 2.5.1.29
   dimethylallyl-PP + isopentenyl-pPP => geranyl-PP + PPi  (cytosol)
   Genes: GGPS1 or FDPS
   Evidence: PMID 10026212, 9741684, 16684881, 11108725, 12121718, 17180682, 7295734, 8119922, 8188698

4. MAR01460, EC 2.5.1.1, 2.5.1.10, 2.5.1.29
   geranyl-PP + isopentenyl-pPP => farnesyl-PP + PPi  (cytosol)
   Genes: GGPS1 or FDPS
   Evidence: PMID 10026212, 9741684, 16684881, 11108725, 12121718, 17180682, 7295734, 8119922, 8188698

5. MAR01531, EC 1.14.13.15
   H+ + NADH + O2 + provitamin D3 => 27alpha-hydroxy-7-dehydrocholesterol + H2O + NAD+  (cytosol)
   Genes: CYP27A1
   Evidence: PMID 11254748, 12581873

6. MAR01570, EC 1.3.1.72
   H+ + NADPH + zymosterol => cholestenol + NADP+  (cytosol)
   Genes: DHCR24
   Evidence: PMID 12162789, 9291139, 9638657

7. MAR01577, EC 4.1.3.4
   HMG-CoA => acetoacetate + acetyl-CoA  (mitochondria)
   Genes: HMGCL or HMGCLL1
   Evidence: PMID 8440722, 164460, 8440722 Closed in the default model.

8. MAR01576, EC 6.2.1.16
   acetoacetate + ATP + CoA => acetoacetyl-CoA + AMP + PPi  (mitochondria)
   Genes: AACS
   Evidence: PMID 4073493 Closed in the default model.

9. MAR03105, EC 2.3.1.9
   acetoacetyl-CoA + CoA <=> 2 acetyl-CoA  (peroxisome)
   Genes: ACAT2
   Evidence: PMID 10064897, 10806397, 1121274, 11330060, 15733928, 1679347, 16927236, 17236799, 1735445, 1979337, 3194209, 6131897, 6378901, 7911016, 8241273

10. MAR04630, EC 1.1.1.34
   2 H+ + HMG-CoA + 2 NADPH => (R)-mevalonate + CoA + 2 NADP+  (peroxisome)
   Genes: HMGCR
   Evidence: PMID 10698924, 11108725, 12454262, 3745272, 3883347 Closed in the default model.

11. Mevalonate Kinase (ATP) (MAR01520), EC 2.7.1.36
   (R)-mevalonate + ATP => ADP + H+ + (R)-5-phosphomevalonate  (peroxisome)
   Genes: MVK
   Evidence: PMID 11111079

12. Phosphomevalonate Kinase (MAR01628), EC 2.7.4.2
   ATP + (R)-5-phosphomevalonate => ADP + (R)-5-diphosphomevalonate  (peroxisome)
   Genes: PMVK
   Evidence: PMID 11111079

13. Diphosphomevalonate Decarboxylase (MAR00441), EC 4.1.1.33
   ATP + (R)-5-diphosphomevalonate => ADP + CO2 + isopentenyl-pPP + Pi  (peroxisome)
   Genes: MVD
   Evidence: PMID 8188698

14. Dimethylallyltranstransferase (MAR00285), EC 2.5.1.1
   isopentenyl-pPP + dimethylallyl-PP => PPi + geranyl-PP  (peroxisome)
   Genes: FDPS
   Evidence: PMID 8188698

15. Geranyltranstransferase (MAR01397), EC 2.5.1.10
   isopentenyl-pPP + geranyl-PP => PPi + farnesyl-PP  (peroxisome)
   Genes: FDPS
   Evidence: PMID 8188698

16. Isopentenyl-Diphosphate D-Isomerase (MAR01468), EC 5.3.3.2
   isopentenyl-pPP <=> dimethylallyl-PP  (peroxisome)
   Genes: IDI1 or IDI2
   Evidence: PMID 11111079

17. Hydroxymethylglutaryl Coenzyme A Lyase (MAR01449), EC 4.1.3.4
   HMG-CoA => acetyl-CoA + acetoacetate  (peroxisome)
   Genes: HMGCL
   Evidence: PMID 11111079

18. Cytochrome P450 Lanosterol 14-Alpha-Demethylase (NADP) (MAR01497), EC 1.14.14.1
   2 H+ + lanosterol + 3 NADPH + 3 O2 => 4,4-dimethyl-5alpha-cholesta-8,14,24-trien-3beta-ol + formate + 4 H2O + 3 NADP+  (cytosol)
   Genes: CYP4F8
   Evidence: PMID 10405341 Closed in the default model.

19. Cholesterol Monooxygenase (MAR01578)
   cholesterol + H+ + NADPH + O2 => H2O + NADP+ + 20-hydroxycholesterol  (mitochondria)
   Evidence: PMID 1525048 Closed in the default model.

20. Squalene Synthase (MAR01715), EC 2.5.1.21
   H+ + NADPH + 2 farnesyl-PP => NADP+ + 2 PPi + squalene  (endoplasmic reticulum)
   Genes: FDFT1
   Evidence: PMID 1318747

21. Squalene Epoxidase, Endoplasmic Reticular (NADP) (MAR01714), EC 1.14.99.7
   H+ + NADPH + O2 + squalene => H2O + NADP+ + squalene 2,3-oxide  (endoplasmic reticulum)
   Genes: SQLE
   Evidence: PMID 1964954

22. Lanosterol Synthase (MAR01498), EC 5.4.99.7
   squalene 2,3-oxide => lanosterol  (endoplasmic reticulum)
   Genes: LSS
   Evidence: PMID 17925399, 17925400, 18830876, 18830877

23. Lanosterol, NADPH:Oxygen Oxidoreductase (14-Methyl Cleaving) (MAR02200), EC 1.14.13.70
   2 H+ + 3 NADPH + 3 O2 + lanosterol => formate + 4 H2O + 3 NADP+ + 4,4-dimethyl-5alpha-cholesta-8,14,24-trien-3beta-ol  (endoplasmic reticulum)
   Genes: CYP51A1
   Evidence: PMID 11969204, 7946524

24. C-14 Sterol Reductase (MAR00101), EC 1.3.1.70
   H+ + NADPH + 4,4-dimethyl-5alpha-cholesta-8,14,24-trien-3beta-ol => NADP+ + 14-demethyllanosterol  (endoplasmic reticulum)
   Genes: TM7SF2
   Evidence: PMID 16784888

25. C-4 Sterol Methyl Oxidase (4, 4-Dimethylzymosterol) (MAR00116), EC 4.2.1.17
   3 H+ + 3 NADPH + 3 O2 + 14-demethyllanosterol => 4 H2O + 3 NADP+ + 4alpha-carboxy-4beta-methyl-5alpha-cholesta-8,24-dien-3beta-ol  (endoplasmic reticulum)
   Genes: MSMO1

26. C-3 Sterol Dehydrogenase (4-Methylzymosterol) (MAR00113)
   NADP+ + 4alpha-carboxy-4beta-methyl-5alpha-cholesta-8,24-dien-3beta-ol => CO2 + H+ + NADPH + 3-keto-4-methylzymosterol  (endoplasmic reticulum)
   Genes: NSDHL
   Evidence: PMID 10710235, 14506130

27. C-4 Methyl Sterol Oxidase (MAR00117)
   NADP+ + O2 + 3-keto-4-methylzymosterol => CO2 + H+ + NADPH + Zymosterol Intermediate 2  (endoplasmic reticulum)
   Genes: NSDHL

28. C-3 Sterol Keto Reductase (Zymosterol) (MAR00115), EC 4.2.1.17
   H+ + NADPH + Zymosterol Intermediate 2 => NADP+ + zymosterol  (endoplasmic reticulum)
   Genes: HSD17B4
   Evidence: PMID 12829805

29. 3-Beta-Hydroxysteroid-Delta (8), Delta (7)-Isomerase (MAR00443), EC 5.3.3.5
   zymosterol => 5alpha-cholesta-7,24-dien-3beta-ol  (endoplasmic reticulum)
   Genes: EBP
   Evidence: PMID 10391219

30. Lathosterol Oxidase (MAR01508), EC 1.3.3.2
   H+ + NADPH + O2 + 5alpha-cholesta-7,24-dien-3beta-ol => 2 H2O + NADP+ + 7-dehydrodesmosterol  (endoplasmic reticulum)
   Genes: SC5D
   Evidence: PMID 10344195

31. 7-Dehydrocholesterol Reductase (MAR00227), EC 1.3.1.21
   H+ + NADPH + 7-dehydrodesmosterol => NADP+ + desmosterol  (endoplasmic reticulum)
   Genes: DHCR7
   Evidence: PMID 9465114

32. 24-Dehydrocholesterol Reductase [Precursor] (MAR00222), EC 2.3.1.42
   FADH2 + desmosterol => cholesterol + FAD  (endoplasmic reticulum)
   Genes: DHCR24
   Evidence: PMID 17984220, 19520779, 19520780 Closed in the default model.

33. Desmosterol Reductase (MAR08218)
   H+ + NADPH + desmosterol => cholesterol + NADP+  (endoplasmic reticulum)
   Genes: DHCR24
   Evidence: PMID 17015489, 18216769, 6833883, 11229876 Closed in the default model.

34. Lanosterol D24-Reductase (MAR02206), EC 1.3.1.72
   NADP+ + lathosterol <=> H+ + NADPH + 5alpha-cholesta-7,24-dien-3beta-ol  (endoplasmic reticulum)
   Genes: DHCR24
   Evidence: PMID 7946524

35. Delta24-Sterol Reductase (MAR02337), EC 1.3.1.72
   H+ + NADPH + zymosterol => NADP+ + cholestenol  (endoplasmic reticulum)
   Genes: DHCR24
   Evidence: PMID 12162789, 9291139, 9638657 Closed in the default model.

36. 3-Beta-Hydroxysteroid-Delta (8), Delta (7)-Isomerase (MAR00445), EC 5.3.3.5
   cholestenol => lathosterol  (endoplasmic reticulum)
   Genes: EBP
   Evidence: PMID 10391219

37. Lathosterol Oxidase (MAR01510), EC 1.3.3.2
   H+ + NADPH + O2 + lathosterol => 2 H2O + NADP+ + provitamin D3  (endoplasmic reticulum)
   Genes: SC5D or CYP7A1
   Evidence: PMID 10344195 Closed in the default model.

38. 7-Dehydrocholesterol Reductase (MAR00228), EC 1.3.1.21
   H+ + NADPH + provitamin D3 => cholesterol + NADP+  (endoplasmic reticulum)
   Genes: DHCR7
   Evidence: PMID 15670717

39. 5Alpha-Cholest-7-En-3Beta-Ol Delta7-Delta8-Isomerase (MAR02339), EC 5.3.3.5
   lathosterol <=> cholestenol  (endoplasmic reticulum)
   Genes: EBP
   Evidence: PMID 12133002, 4475632, 5810070

40. C-4 Methyl Sterol Oxidase (MAR00118)
   NAD+ + O2 + 3-keto-4-methylzymosterol => CO2 + H+ + NADH + Zymosterol Intermediate 2  (endoplasmic reticulum)
   Genes: MSMO1 or NSDHL

41. Hydroxysteroid (17-Beta) Dehydrogenase 7 (MAR02301), EC 1.1.1.270
   3 H+ + NADP+ + 3-keto-4-methylzymosterol <=> NADPH + 4alpha-methylzymosterol  (endoplasmic reticulum)
   Genes: HSD17B7
   Evidence: PMID 10544267, 12732193, 12829805

42. Biosynthesis of Steroids Enzyme Catalyzed (MAR02302)
   2 H2O + 4alpha-methylzymosterol => CO2 + 6 H+ + zymosterol  (endoplasmic reticulum)
   Evidence: PMID 11108725

43. C-3 Sterol Dehydrogenase (4-Methylzymosterol) (MAR00114)
   NAD+ + 4alpha-carboxy-4beta-methyl-5alpha-cholesta-8,24-dien-3beta-ol => CO2 + H+ + NADH + 3-keto-4-methylzymosterol  (endoplasmic reticulum)
   Genes: NSDHL
   Evidence: PMID 12829805

44. 4, 4-Dimethyl-5A-Cholesta-8, 24-Dien-3B-Ol:NADP+ D14-Oxidoreductase (MAR02199), EC 1.3.1.70
   NADP+ + 14-demethyllanosterol <=> H+ + NADPH + 4,4-dimethyl-5alpha-cholesta-8,14,24-trien-3beta-ol  (endoplasmic reticulum)
   Genes: TM7SF2
   Evidence: PMID 11969204, 7946524

45. Methylsterol Monooxygenase (MAR02300), EC 1.14.13.72
   H+ + NADPH + 2 O2 + 14-demethyllanosterol => 2 H2O + NADP+ + 4alpha-carboxy-4beta-methyl-5alpha-cholesta-8,24-dien-3beta-ol  (endoplasmic reticulum)
   Evidence: PMID 14653780, 6299366, 7430141

46. Presqualene Diphosphate:Farnesyl-Diphosphate Farnesyltransferase (MAR02147), EC 2.5.1.21
   H+ + NADPH + presqualene-PP <=> NADP+ + PPi + squalene  (endoplasmic reticulum)
   Genes: FDFT1
   Evidence: PMID 10449533, 1527001, 7864626, 8509416

47. Farnesyl-Diphosphate:Farnesyl-Diphosphate Farnesyltransferase (MAR02026), EC 2.5.1.21
   2 farnesyl-PP <=> PPi + presqualene-PP  (endoplasmic reticulum)
   Genes: FDFT1
   Evidence: PMID 11108725, 1527001, 17180682, 7864626, 8509416

48. RE3180C (MAR03536)
   3 24,25-dihydrolanosterol + CO2 <=> 2 H2O + 3 4,4-Dimethylcholesta-8(9),14-Dien-3Beta-Ol + 4 One Carbon Unit  (cytosol)
   Evidence: PMID 11111101

49. Delta14-Sterol Reductase (MAR03420), EC 1.3.1.70
   H+ + NADPH + 4,4-Dimethylcholesta-8(9),14-Dien-3Beta-Ol <=> 4,4-dimethyl-5alpha-cholesta-8-en-3-beta-ol + NADP+  (cytosol)
   Genes: TM7SF2
   Evidence: PMID 11111101

50. RE3181C (MAR03598)
   CO2 + 3 lanosterol => 3 4,4-dimethyl-5alpha-cholesta-8,14,24-trien-3beta-ol + 2 H2O + 4 One Carbon Unit  (cytosol)
   Evidence: PMID 11111101

51. Hydrolysis of 1-Gamma-Linolenoyl-Cholesterol, Cholesterol-Ester (18:3, Delta 6, 9, 12) (MAR09942), EC 3.1.1.13
   H2O + 1-Gamma-Linolenoyl-Cholesterol, Cholesterol-Ester (18:3, Delta 6, 9, 12) => cholesterol + gamma-linolenate + H+  (lysosome)
   Genes: LIPA or CEL
   Evidence: PMID 377822 Closed in the default model.

52. Hydrolysis of 1-Linoleoyl-Cholesterol, Cholesterol-Ester (18:2, Delta 9, 12) (MAR09943), EC 3.1.1.13
   H2O + 1-Linoleoyl-Cholesterol, Cholesterol-Ester (18:2, Delta 9, 12) => cholesterol + H+ + linoleate  (lysosome)
   Genes: LIPA or CEL
   Evidence: PMID 377822 Closed in the default model.

53. Hydrolysis of 1-Vaccenoyl-Cholesterol, Cholesterol-Ester (18:1, Delta 11) (MAR09944), EC 3.1.1.13
   H2O + 1-Vaccenoyl-Cholesterol, Cholesterol-Ester (18:1, Delta 11) => cholesterol + cis-vaccenic acid + H+  (lysosome)
   Genes: LIPA or CEL
   Evidence: PMID 377822 Closed in the default model.

54. Hydrolysis of 1-Timnodnoyl-Cholesterol, Cholesterol-Ester (20:5, Delta 5, 8, 11, 14, 17) (MAR09945), EC 3.1.1.13
   H2O + 1-Timnodnoyl-Cholesterol, Cholesterol-Ester (20:5, Delta 5,8,11,14,17) => cholesterol + EPA + H+  (lysosome)
   Genes: LIPA or CEL
   Evidence: PMID 377822 Closed in the default model.

55. Hydrolysis of Cholesteryl Arachidonate, Cholesterol-Ester (20:4, Delta 5, 8, 11, 14) (MAR09946), EC 3.1.1.13
   H2O + Cholesteryl Arachidonate, Cholesterol-Ester (20:4, Delta 5,8,11,14) => arachidonate + cholesterol + H+  (lysosome)
   Genes: LIPA or CEL
   Evidence: PMID 377822 Closed in the default model.

56. Hydrolysis of Cholesteryl Docosahexanoate, Cholesterol-Ester (22:6, Delta 4, 7, 10, 13, 16, 19) (MAR09947), EC 3.1.1.13
   H2O + Cholesteryl Docosahexanoate, Cholesterol-Ester (22:6, Delta 4,7,10,13,16,19) => cholesterol + DHA + H+  (lysosome)
   Genes: LIPA or CEL
   Evidence: PMID 377822 Closed in the default model.

57. Formation of Mevalonate-Lactone (MAR11506)
   (R)-mevalonate + H+ => H2O + Mevalonate-Lactone  (cytosol)
   Evidence: PMID 11522061 Closed in the default model.